One subsystem of SRR9205843.asm1 (Gibbons-Lab/2021_microbiome_course_data), a genome-scale metabolic model of an organism or community that the file does not name: 28 reactions and 31 genes.
The model file names no subsystems; reactions are grouped by the subsystem or pathway that their identifiers have in BiGG, VMH, KEGG or MetaCyc, so a group may be only a fragment of its pathway.

- L-Aspartate + GTP + IMP -> N6-(1,2-Dicarboxyethyl)-AMP + GDP + 2 H+ + Phosphate in the cytosol. Adenylosuccinate synthase (EC 6.3.4.4), encoded by k141_161_16. Rhea 15753, 15754; KEGG R01135; MetaNetX MNXR95495.
- N6-(1,2-Dicarboxyethyl)-AMP <-> AMP + Fumarate in the cytosol. Adenylsuccinate lyase (EC 4.3.2.2), encoded by k141_122_299. Rhea 16853, 16854; KEGG R01083; MetaNetX MNXR95493.
- (S)-2-[5-Amino-1-(5-phospho-D-ribosyl)imidazole-4-carboxamido]succinate <-> 5-Amino-1-(5-Phospho-D-ribosyl)imidazole-4-carboxamide + Fumarate in the cytosol. Adenylosuccinate lyase (EC 4.3.2.2), encoded by k141_122_299. Rhea 23920, 23921; KEGG R04559; MetaNetX MNXR108966.
- 10-Formyltetrahydrofolate + 5-Amino-1-(5-Phospho-D-ribosyl)imidazole-4-carboxamide <-> 5-Formamido-1-(5-phospho-D-ribosyl)imidazole-4-carboxamide + 5,6,7,8-Tetrahydrofolate in the cytosol. Phosphoribosylaminoimidazolecarboxamide formyltransferase (EC 2.1.2.3), encoded by k141_160_72 or k141_177_468. Rhea 22192, 22193; KEGG R04560; MetaNetX MNXR95639.
- H2O + IMP <-> 5-Formamido-1-(5-phospho-D-ribosyl)imidazole-4-carboxamide in the cytosol. IMP cyclohydrolase (EC 2.1.2.3, 3.5.4.10), encoded by k141_160_72 or k141_177_468. Rhea 18445, 18446; KEGG R01127; MetaNetX MNXR100783.
- 10-Formyltetrahydrofolate + N1-(5-Phospho-D-ribosyl)glycinamide <-> N2-Formyl-N1-(5-phospho-D-ribosyl)glycinamide + H+ + 5,6,7,8-Tetrahydrofolate in the cytosol. Phosphoribosylglycinamide formyltransferase (EC 2.1.2.2), encoded by k141_160_318 or k141_171_169 or k141_177_12 or k141_81_26. Rhea 15053, 15054; KEGG R04325; MetaNetX MNXR99623.
- ATP + N2-Formyl-N1-(5-phospho-D-ribosyl)glycinamide + L-Glutamine + H2O -> ADP + 2-(Formamido)-N1-(5-phospho-D-ribosyl)acetamidine + L-Glutamate + 2 H+ + Phosphate in the cytosol. Phosphoribosylformylglycinamidine synthase (EC 6.3.5.3), encoded by k141_214_13. Rhea 17129, 17130; MetaNetX MNXR138721.
- ATP + 2-(Formamido)-N1-(5-phospho-D-ribosyl)acetamidine -> ADP + 5-amino-1-(5-phospho-D-ribosyl)imidazole + H+ + Phosphate in the cytosol. Phosphoribosylaminoimidazole synthase (EC 6.3.3.1), encoded by k141_171_169. Rhea 23032, 23033; MetaNetX MNXR138720.
- 5-amino-1-(5-phospho-D-ribosyl)imidazole + ATP + Bicarbonate -> 5-phosphoribosyl-5-carboxyaminoimidazole + ADP + H+ + Phosphate in the cytosol. Phosphoribosylaminoimidazole carboxylase (EC 6.3.4.18), encoded by k141_160_318 or k141_182_79. Rhea 19317, 19318; MetaNetX MNXR95644.
- 5-amino-1-(5-phospho-D-ribosyl)imidazole-4-carboxylate <-> 5-phosphoribosyl-5-carboxyaminoimidazole in the cytosol. Phosphoribosylaminoimidazole carboxylase (mutase rxn) (EC 5.4.99.18), encoded by k141_182_79. Rhea 13193, 13194; KEGG R07405; MetaNetX MNXR95645.
- (S)-Dihydroorotate + Fumarate -> Orotate + Succinate in the cytosol. Fumarate dependent DHORD (EC 1.3.98.1), encoded by k141_114_7 or k141_215_88 or k141_78_37. Rhea 30059, 30060; KEGG R01867; MetaNetX MNXR97425.
- Orotidine 5'-phosphate + Diphosphate <-> Orotate + 5-Phospho-alpha-D-ribose 1-diphosphate in the cytosol. Orotate phosphoribosyltransferase (EC 2.4.2.10), encoded by k141_177_375. Rhea 10380, 10381; KEGG R01870; MetaNetX MNXR102231.
- L-Glutamine + H2O + 5-Phospho-alpha-D-ribose 1-diphosphate -> L-Glutamate + Diphosphate + 5-Phospho-beta-D-ribosylamine in the cytosol. Glutamine phosphoribosyldiphosphate amidotransferase (EC 2.4.2.14), encoded by k141_160_112 or k141_92_101. Rhea 14905, 14906; KEGG R01072; MetaNetX MNXR100287.
- ATP + Glycine + 5-Phospho-beta-D-ribosylamine <-> ADP + N1-(5-Phospho-D-ribosyl)glycinamide + H+ + Phosphate in the cytosol. Phosphoribosylglycinamide synthase (EC 6.3.4.13), encoded by k141_171_169. KEGG R04144; MetaNetX MNXR103139.
- ATP + Formate + N1-(5-Phospho-D-ribosyl)glycinamide -> ADP + N2-Formyl-N1-(5-phospho-D-ribosyl)glycinamide + H+ + Phosphate in the cytosol. GAR transformylase-T (EC 2.1.2.-), encoded by k141_160_318 or k141_177_12. Rhea 24829, 24830; KEGG R06974; MetaNetX MNXR100042.
- L-Aspartate + Carbamoyl phosphate -> N-Carbamoyl-L-aspartate + H+ + Phosphate in the cytosol. Aspartate carbamoyltransferase (EC 2.1.3.2), encoded by k141_160_114 or k141_160_349 or (k141_119_62 and k141_160_349). Rhea 20013, 20014; KEGG R01397; MetaNetX MNXR96080.
- (S)-Dihydroorotate + H2O <-> N-Carbamoyl-L-aspartate + H+ in the cytosol. Dihydroorotase (EC 3.5.2.3), encoded by k141_119_62 or k141_160_114 or k141_177_219. Rhea 24296, 24297; KEGG R01993; MetaNetX MNXR97428.
- ATP + L-Glutamine + H2O + UTP -> ADP + CTP + L-Glutamate + 2 H+ + Phosphate in the cytosol. CTP synthase (glutamine) (EC 6.3.4.2), encoded by k141_160_184. Rhea 26426, 26427; KEGG R00573; MetaNetX MNXR96945.
- (S)-Dihydroorotate + Ubiquinone-8 -> Orotate + Ubiquinol-8 in the cytosol. Dihydoorotic acid dehydrogenase (quinone8), encoded by k141_114_8 or k141_215_88 or (k141_114_7 and k141_114_8). Rhea 28687, 28688; MetaNetX MNXR97418.
- (S)-Dihydroorotate + Menaquinone 8 -> Menaquinol 8 + Orotate in the cytosol. Dihydroorotic acid (menaquinone-8), encoded by k141_215_88 or (k141_114_7 and k141_114_8). Rhea 29199, 29200; MetaNetX MNXR97421.
- (S)-Dihydroorotate + O2 -> Hydrogen peroxide + Orotate in the cytosol. Dihydoorotic acid dehydrogenase  irreversible (EC 1.3.99.11), encoded by k141_114_7 or k141_215_88 or (k141_114_7 and k141_114_8). Rhea 15441, 15442; MetaNetX MNXR97426.
- H2O + IMP + NAD+ -> H+ + NADH + Xanthosine 5'-phosphate in the cytosol. IMP dehydrogenase (EC 1.1.1.205), encoded by k141_122_313. Rhea 11708, 11709; KEGG R01130; MetaNetX MNXR100830.
- ATP + Ammonium + Xanthosine 5'-phosphate -> AMP + GMP + 2 H+ + Diphosphate in the cytosol. GMP synthase (EC 6.3.5.2), encoded by k141_195_10 or k141_58_89. Rhea 18301, 18302; KEGG R01230; MetaNetX MNXR100383.
- DATP + GMP <-> DADP + GDP in the cytosol. Guanylate kinase  GMPdATP (EC 2.7.4.8), encoded by k141_100_12. MetaNetX MNXR100145.
- ATP + L-Glutamine + H2O + Xanthosine 5'-phosphate -> AMP + L-Glutamate + GMP + 2 H+ + Diphosphate in the cytosol. GMP synthase (EC 6.3.5.2), encoded by k141_195_10 or k141_58_89. Rhea 11680, 11681; KEGG R01231; MetaNetX MNXR100384.
- H+ + Orotidine 5'-phosphate -> CO2 + UMP in the cytosol. Orotidine-5'-phosphate decarboxylase (EC 4.1.1.23), encoded by k141_63_72. Rhea 11596, 11597; KEGG R00965; MetaNetX MNXR102190.
- 5-amino-1-(5-phospho-D-ribosyl)imidazole-4-carboxylate + L-Aspartate + ATP -> (S)-2-[5-Amino-1-(5-phospho-D-ribosyl)imidazole-4-carboxamido]succinate + ADP + H+ + Phosphate in the cytosol. Phosphoribosylaminoimidazolesuccinocarboxamide synthase (EC 6.3.2.6), encoded by k141_58_131. Rhea 22628, 22629; KEGG R04591; MetaNetX MNXR108987.
- Alpha-D-Ribose 5-phosphate + Uracil <-> H2O + Pseudouridine 5 phosphate in the cytosol. YUMP synthetase, encoded by k141_171_114 or (k141_122_298 and k141_177_354). MetaNetX MNXR103310.

Genes: k141_122_299, k141_161_16, k141_160_72, k141_177_468, k141_160_318, k141_182_79, k141_160_114, k141_160_349, k141_119_62, k141_160_184, k141_114_8, k141_215_88, k141_114_7, k141_78_37, k141_177_219, k141_171_169, k141_177_12, k141_81_26, k141_100_12, k141_160_112, k141_92_101, k141_195_10, k141_58_89, k141_122_313, k141_63_72, k141_177_375, k141_58_131, k141_214_13, k141_171_114, k141_122_298, k141_177_354

Subsystem: Purine and Pyrimidine Biosynthesis